Glycerolipid metabolism in Mycoplasma genitalium (strain ATCC 33530 / G-37 / NCTC 10195)
Subsystem of Path2Models BMID000000141808, a genome-scale metabolic model of Mycoplasma genitalium (strain ATCC 33530 / G-37 / NCTC 10195). It holds 4 reactions and 8 genes.
The model assigns no subsystems; reactions are grouped by the KEGG pathway of their KEGG reaction, so a group may be only a fragment of its pathway. Arrows are two-way because the pipeline did not curate directions.

1. acyl-CoA:1-acyl-sn-glycerol-3-phosphate 2-O-acyltransferase, EC 2.3.1.51
   a 1,2-diacylglycerol-3-phosphate + CoA <-> 1-acyl-sn-glycerol 3-phosphate + acyl-CoA  (intracellular)
   Genes: MG_212 or MetaCyc_GH2R_224_MONOMER
   KEGG R02241

2. acyl-CoA:sn-glycerol-3-phosphate 1-O-acyltransferase, EC 2.3.1.15
   CoA + 1-acyl-sn-glycerol 3-phosphate <-> acyl-CoA + sn-glycerol 3-phosphate(2-)  (intracellular)
   Genes: MG_247 or MG_368 or MetaCyc_GH2R_269_MONOMER or MetaCyc_GH2R_423_MONOMER
   KEGG R00851

3. ATP:glycerol 3-phosphotransferase, EC 2.7.1.30
   H(+) + sn-glycerol 3-phosphate(2-) + ADP <-> ATP + alditol  (intracellular)
   Genes: MG_038 or MetaCyc_GH2R_38_MONOMER
   KEGG R00847

4. sn-glycerol-3-phosphate phosphohydrolase, EC 3.1.3.21
   H2O + sn-glycerol 3-phosphate(2-) <-> alditol + phosphate  (intracellular)
   Genes: MG_038
   KEGG R00841

Genes: MG_212, MetaCyc_GH2R_224_MONOMER, MG_247, MG_368, MetaCyc_GH2R_269_MONOMER, MetaCyc_GH2R_423_MONOMER, MG_038, MetaCyc_GH2R_38_MONOMER